One subsystem of Escherichia_47 (cgj-tang/MAMBO_MCMC_run), a genome-scale metabolic model of Escherichia coli IHE3034: 4 reactions and 8 genes.
The model file names no subsystems; reactions are grouped by the subsystem or pathway that their identifiers have in BiGG, VMH, KEGG or MetaCyc, so a group may be only a fragment of its pathway.

1. ATP:D-ribulose-5-phosphate 1-phosphotransferase, EC 2.7.1.19
   ATP + D-Ribulose5-phosphate ⇌ ADP + H+ + D-Ribulose 1,5-bisphosphate  (cytosol_0)
   Genes: (fig|714962.3.peg.4571) or (fig|714962.3.peg.4982)

2. Sedoheptulose 1,7-bisphosphate D-glyceraldehyde-3-phosphate-lyase, EC 4.1.2.-, 4.1.2.13
   Sedoheptulose 1,7-bisphosphate ⇌ Glycerone-phosphate + D-Erythrose4-phosphate  (cytosol_0)
   Genes: (fig|714962.3.peg.3343) or (fig|714962.3.peg.2370)

3. D Fructose 6 phosphate D glyceraldehyde 3 phosphate glycolaldehyde transferase, EC 2.2.1.1
   D-fructose-6-phosphate + Glyceraldehyde3-phosphate ⇌ D-Xylulose5-phosphate + D-Erythrose4-phosphate  (cytosol_0)
   Genes: (fig|714962.3.peg.4319) or (fig|714962.3.peg.3360) or (fig|714962.3.peg.2816)

4. Sedoheptulose 1,7-bisphosphate 1-phosphohydrolase, EC 3.1.3.11, 3.1.3.37
   H2O + Sedoheptulose 1,7-bisphosphate → Phosphate + Sedoheptulose7-phosphate  (cytosol_0)
   Genes: fig|714962.3.peg.2293

Subsystem: Carbon fixation in photosynthetic organisms